One subsystem of blankName (saracardoso/Metabolic_Models), a genome-scale metabolic model of Homo sapiens: 455 reactions and 65 genes (part 2 of 3).

- (S)-3-hydroxytetradecanoyl-CoA [mitochondria] <=> (S)-3-hydroxytetradecanoyl-CoA [cytosol]. Transport of (S)-3-Hydroxytetradecanoyl Coenzyme A from Mitochondria into the Cytosol, encoded by DBI. PMID 20511713, 11859412, 16908521, 8001684.
- FAD + H2O + palmitoyl-CoA => FADH2 + 3-Hydroxyhexadecanoyl Coenzyme A in the mitochondria. Fatty Acid Beta Oxidation (C16->C16Oh), Mitochondrial, encoded by ACADVL and HADHA. PMID 9510849, 10657369.
- 3-Hydroxyhexadecanoyl Coenzyme A [mitochondria] <=> 3-Hydroxyhexadecanoyl Coenzyme A [cytosol]. Transport of 3-Hydroxyhexadecanoylcoa from Mitochondria into the Cytosol, encoded by DBI. PMID 20511713, 11859412, 16908521, 8001684.
- FAD + H2O + stearoyl-CoA => FADH2 + (S)-3-Hydroxyoctadecanoyl Coenzyme A in the mitochondria. Fatty Acid Beta Oxidation (C18->C18Oh), Mitochondrial, encoded by ACADVL and HADHA. PMID 11751554.
- (S)-3-Hydroxyoctadecanoyl Coenzyme A [mitochondria] <=> (S)-3-Hydroxyoctadecanoyl Coenzyme A [cytosol]. Transport of (S)-3-Hydroxyoctadecanoyl Coenzyme A from Mitochondria into the Cytosol, encoded by DBI. PMID 20511713, 11859412, 16908521, 8001684.
- CoA + dihomo-gamma-linolenoyl-CoA + FAD + H2O + NAD+ => acetyl-CoA + FADH2 + gamma-linolenoyl-CoA + H+ + NADH in the mitochondria. Beta Oxidation of Fatty Acid (EC 4.2.1.74), encoded by ACADM or ACADS.
- 5 CoA + gamma-linolenoyl-CoA + 5 H2O + 5 NAD+ + 2 O2 => 5 acetyl-CoA + 5 H+ + 2 H2O2 + 5 NADH + octanoyl-CoA in the mitochondria. Beta Oxidation of Fatty Acid (EC 4.2.1.74), encoded by ACADM or ACADS.
- CoA + FAD + gamma-linolenoyl-CoA + H2O + NAD+ => acetyl-CoA + FADH2 + H+ + NADH + 4,7,10-Hexadecatrienoyl Coenzyme A in the mitochondria. Fatty Acid Beta Oxidation (C18:3->C16:3), Mitochondrial, encoded by ACADVL and HADHA and HADHB. PMID 20195903, 20490924, 17143551.
- FAD + 4,7,10-Hexadecatrienoyl Coenzyme A => FADH2 + 2,4,7,10-Hexadecatetraenoyl Coenzyme A in the mitochondria. Fatty Acid Beta Oxidation (C16:3->C16:4), Mitochondrial, encoded by ACADVL. PMID 17374501.
- H+ + NADPH + 2,4,7,10-Hexadecatetraenoyl Coenzyme A => NADP+ + 3,7,10-Hexadecatrienoyl Coenzyme A in the mitochondria. Fatty Acid Beta Oxidation (C16:4->C16:3), Mitochondrial, encoded by DECR1. PMID 7818482.
- 3,7,10-Hexadecatrienoyl Coenzyme A => 2,7,10-Hexadecatrienoyl Coenzyme A in the mitochondria. Isomerization (C16:3), Mitochondrial, encoded by ECI1. PMID 15351645.
- CoA + H2O + NAD+ + 2,7,10-Hexadecatrienoyl Coenzyme A => acetyl-CoA + H+ + NADH + 5,8-Tetradecadienoyl Coenzyme A in the mitochondria. Fatty Acid Beta Oxidation (C16:3->C14:2), Mitochondrial, encoded by HADHA and HADHB. PMID 20195903, 20490924, 17143551.
- CoA + FAD + H2O + NAD+ + 5,8-Tetradecadienoyl Coenzyme A => acetyl-CoA + FADH2 + H+ + NADH + 3,6-Dodecadienoyl Coenzyme A in the mitochondria. Fatty Acid Beta Oxidation (C14:2->C12:2), Mitochondrial, encoded by ACADVL and HADHA and HADHB. PMID 20195903, 20490924, 17143551.
- 3,6-Dodecadienoyl Coenzyme A => 2,6-Dodecadienoyl Coenzyme A in the mitochondria. Isomerization (C12:2), Mitochondrial, encoded by ECI1. PMID 15351645.
- CoA + H2O + NAD+ + 2,6-Dodecadienoyl Coenzyme A => 4-cis-decenoyl-CoA + acetyl-CoA + H+ + NADH in the mitochondria. Fatty Acid Beta Oxidation (C12:2->C10:1), Mitochondrial, encoded by ECHS1 and HADH and ACAA2. PMID 20195903, 20490924, 17143551.
- 4-cis-decenoyl-CoA + O2 => 2-trans-4-cis-decadienoyl-CoA + H2O2 in the mitochondria. Acyl Coenzyme A Oxidase (EC 1.3.3.6), encoded by ACOX1. PMID 11356164, 7775433. Closed in the default model.
- 2-trans-4-cis-decadienoyl-CoA + H+ + NADPH => NADP+ + trans-3-decenoyl-CoA in the mitochondria. Reduction (C10:2->C10:1), Mitochondrial, encoded by DECR1. PMID 7818482.
- (8Z,11Z,14Z,17Z)-eicosatetraenoyl-CoA + CoA + FAD + H2O + NAD+ => (6Z,9Z,12Z,15Z)-octadecatetraenoyl-CoA + acetyl-CoA + FADH2 + H+ + NADH in the mitochondria. Beta Oxidation Fatty Acid (EC 4.2.1.74), encoded by ACADM or ACADS.
- (6Z,9Z,12Z,15Z)-octadecatetraenoyl-CoA + 5 CoA + FAD + 5 H2O + 5 NAD+ => 5 acetyl-CoA + FADH2 + 5 H+ + 5 NADH + octanoyl-CoA in the mitochondria. Beta Oxidation of Fatty Acid (EC 4.2.1.74), encoded by ACADM or ACADS.
- (6Z,9Z,12Z,15Z)-octadecatetraenoyl-CoA + CoA + FAD + H2O + NAD+ => acetyl-CoA + FADH2 + H+ + NADH + 4,7,10,13-Hexadecatetraenoyl Coenzyme A in the mitochondria. Fatty Acid Beta Oxidation (C18:4->C16:4), Mitochondrial, encoded by ACADVL and HADHA and HADHB. PMID 20195903, 20490924, 17143551.
- FAD + 4,7,10,13-Hexadecatetraenoyl Coenzyme A => FADH2 + 2,4,7,10,13-Hexadecapentaenoyl Coenzyme A in the mitochondria. Fatty Acid Beta Oxidation (C16:4->C16:5), Mitochondrial, encoded by ACADVL. PMID 17374501.
- H+ + NADPH + 2,4,7,10,13-Hexadecapentaenoyl Coenzyme A => NADP+ + 3,7,10,13-Hexadecatetraenoyl Coenzyme A in the mitochondria. Fatty Acid Beta Oxidation (C16:5->C16:4), Mitochondrial, encoded by DECR1. PMID 7818482.
- 3,7,10,13-Hexadecatetraenoyl Coenzyme A => 2,7,10,13-Hexadecatetraenoyl Coenzyme A in the mitochondria. Isomerization (C16:4), Mitochondrial, encoded by ECI1. PMID 15351645.
- CoA + H2O + NAD+ + 2,7,10,13-Hexadecatetraenoyl Coenzyme A => acetyl-CoA + H+ + NADH + 5,8,11-Tetradecatrienoyl Coenzyme A in the mitochondria. Fatty Acid Beta Oxidation (C16:4->C14:3), Mitochondrial, encoded by HADHA and HADHB. PMID 20195903, 20490924, 17143551.
- (7Z,10Z,13Z,16Z)-docosatetraenoyl-CoA + CoA + FAD + H2O + NAD+ => acetyl-CoA + arachidonyl-CoA + FADH2 + H+ + NADH in the mitochondria. Beta Oxidation of Long Chain Fatty Acid (EC 4.2.1.74), encoded by ACADM or ACADS.
- arachidonyl-CoA + 9 CoA + 5 FAD + 9 H2O + 9 NAD+ => 10 acetyl-CoA + 5 FADH2 + 9 H+ + 9 NADH in the mitochondria. Beta Oxidation of Long Chain Fatty Acid (EC 1.3.99.3), encoded by ACADM or ACADS. PMID 2565344, 3035565.
- (4Z,7Z,10Z,13Z,16Z)-docosapentaenoyl-CoA + CoA + H2O + NAD+ + O2 => (5Z,8Z,11Z,14Z,17Z)-eicosapentaenoyl-CoA + acetyl-CoA + H+ + H2O2 + NADH in the mitochondria. Beta Oxidation of Long Chain Fatty Acid (EC 4.2.1.74), encoded by ACADM or ACADS.
- (5Z,8Z,11Z,14Z,17Z)-eicosapentaenoyl-CoA + CoA + H2O + NAD+ => (6Z,9Z,12Z,15Z)-octadecatetraenoyl-CoA + acetyl-CoA + H+ + NADH in the mitochondria. Beta Oxidation of Fatty Acid (EC 4.2.1.74), encoded by ACADM or ACADS.
- (4Z,7Z,10Z,13Z,16Z,19Z)-docosahexaenoyl-CoA + CoA + H2O + NAD+ => (5Z,8Z,11Z,14Z,17Z)-eicosapentaenoyl-CoA + acetyl-CoA + H+ + NADH in the mitochondria. Beta Oxidation of Long Chain Fatty Acid (EC 4.2.1.74), encoded by ACADM or ACADS. PMID 2565344, 3035565.
- (15Z)-tetracosenoyl-CoA + 3 CoA + 3 H2O + 3 NAD+ + 3 O2 => 3 acetyl-CoA + 3 H+ + 3 H2O2 + 3 NADH + oleoyl-CoA in the peroxisome. Beta Oxidation of Long Chain Fatty Acid (EC 4.2.1.74), encoded by (ACAA1 and HSD17B4 and ACOX1) or (ACAA1 and EHHADH and ACOX1).
- 3-oxo-all-cis-6,9,12,15,18-tetracosapentaenoyl-CoA + CoA + 2 H+ <=> acetyl-CoA + (7Z,10Z,13Z,16Z)-docosatetraenoyl-CoA in the peroxisome. Acetyl Coenzyme A C-Acyltransferase (EC 2.3.1.16), encoded by ACAA1. PMID 11734209.
- CoA + H2O + NAD+ + O2 + (7Z,10Z,13Z,16Z)-docosatetraenoyl-CoA => acetyl-CoA + arachidonyl-CoA + H+ + H2O2 + NADH in the peroxisome. Beta Oxidation of Long Chain Fatty Acid (EC 4.2.1.74), encoded by (ACAA1 and HSD17B4 and ACOX1) or (ACAA1 and EHHADH and ACOX1).
- arachidonyl-CoA + L-carnitine => CoA + arachidonyl-carnitine in the peroxisome. Palmitoyl Coenzyme A:L-Carnitine O-Palmitoyltransferase (EC 2.3.1.21), encoded by CPT1A and CPT2. PMID 1735445, 1988962, 2355017, 6361812, 7892212. Closed in the default model.
- (9Z,12Z,15Z,18Z)-tetracosatetraenoyl-CoA + CoA + H2O + NAD+ + O2 => acetyl-CoA + H+ + H2O2 + NADH + (7Z,10Z,13Z,16Z)-docosatetraenoyl-CoA in the peroxisome. Beta Oxidation of Long Chain Fatty Acid (EC 4.2.1.74), encoded by (ACAA1 and HSD17B4 and ACOX1) or (ACAA1 and EHHADH and ACOX1).
- (9Z,12Z,15Z,18Z,21Z)-tetracosapentaenoyl-CoA + CoA + H2O + NAD+ + O2 => acetyl-CoA + H+ + H2O2 + NADH + (7Z,10Z,13Z,16Z,19Z)-docosapentaenoyl-CoA in the peroxisome. Beta Oxidation of Long Chain Fatty Acid (EC 4.2.1.74), encoded by (ACAA1 and HSD17B4 and ACOX1) or (ACAA1 and EHHADH and ACOX1).
- (6Z,9Z,12Z,15Z,18Z)-tetracosapentaenoyl-CoA + CoA + H2O + NAD+ + O2 => (4Z,7Z,10Z,13Z,16Z)-docosapentaenoyl-CoA + acetyl-CoA + H+ + H2O2 + NADH in the peroxisome. Beta Oxidation of Long Chain Fatty Acid (EC 4.2.1.74), encoded by (ACAA1 and HSD17B4 and ACOX1) or (ACAA1 and EHHADH and ACOX1).
- (4Z,7Z,10Z,13Z,16Z)-docosapentaenoyl-CoA + CoA + H2O + NAD+ + O2 => acetyl-CoA + H+ + H2O2 + NADH + (5Z,8Z,11Z,14Z,17Z)-eicosapentaenoyl-CoA in the peroxisome. Beta Oxidation of Long Chain Fatty Acid (EC 4.2.1.74), encoded by (ACAA1 and HSD17B4 and ACOX1) or (ACAA1 and EHHADH and ACOX1).
- CoA + H2O + NAD+ + (5Z,8Z,11Z,14Z,17Z)-eicosapentaenoyl-CoA => acetyl-CoA + H+ + NADH + (6Z,9Z,12Z,15Z)-octadecatetraenoyl-CoA in the peroxisome. Beta Oxidation of Long Chain Fatty Acid (EC 4.2.1.74), encoded by (ACAA1 and EHHADH and ACOX1) or (ACAA1 and HSD17B4 and ACOX1).
- 5 CoA + 5 H2O + 5 NAD+ + O2 + (6Z,9Z,12Z,15Z)-octadecatetraenoyl-CoA => 5 acetyl-CoA + 5 H+ + H2O2 + 5 NADH + octanoyl-CoA in the peroxisome. Beta Oxidation of Long Chain Fatty Acid (EC 4.2.1.74), encoded by (ACAA1 and HSD17B4 and ACOX1) or (ACAA1 and EHHADH and ACOX1).
- CoA + H2O + NAD+ + O2 + octanoyl-CoA => acetyl-CoA + H+ + H2O2 + hexanoyl-CoA + NADH in the peroxisome. Fatty Acid Beta Oxidation (C8->C6), Peroxisomal, encoded by ACAA1 and EHHADH and HSD17B4 and ACOX1. PMID 11411544.
- CoA + H2O + hexanoyl-CoA + NAD+ + O2 => acetyl-CoA + butyryl-CoA + H+ + H2O2 + NADH in the peroxisome. Fatty Acid Beta Oxidation (C6->C4), Peroxisomal, encoded by ACAA1 and EHHADH and HSD17B4 and ACOX1. PMID 11356164.
- H2O + hexanoyl-CoA => CoA + H+ + Hexanoate (N-C6:0) in the peroxisome. Acylcoa Hydrolase, Peroxisome, no gene assigned. Closed in the default model.
- CoA + H2O + NAD+ + O2 + (6Z,9Z,12Z,15Z)-octadecatetraenoyl-CoA => acetyl-CoA + H+ + H2O2 + NADH + 4,7,10,13-Hexadecatetraenoyl Coenzyme A in the peroxisome. Fatty Acid Beta Oxidation (C18:4->C16:4), Peroxisomal, encoded by ACAA1 and EHHADH and HSD17B4 and ACOX1. PMID 20558530.
- O2 + 4,7,10,13-Hexadecatetraenoyl Coenzyme A => H2O2 + 2,4,7,10,13-Hexadecapentaenoyl Coenzyme A in the peroxisome. Fatty Acid Beta Oxidation (C16:4->C16:5), Peroxisomal, encoded by ACOX1. PMID 18536048, 17458872.
- H+ + NADPH + 2,4,7,10,13-Hexadecapentaenoyl Coenzyme A => NADP+ + 3,7,10,13-Hexadecatetraenoyl Coenzyme A in the peroxisome. Fatty Acid Beta Oxidation (C16:5->C16:4), Peroxisomal, encoded by DECR2. PMID 11514237.
- 3,7,10,13-Hexadecatetraenoyl Coenzyme A => 2,7,10,13-Hexadecatetraenoyl Coenzyme A in the peroxisome. Isomerization (C16:4), Peroxisomal, encoded by EHHADH or ECI2. PMID 1495956, 2303409, 10419495, 3582650.
- CoA + H2O + NAD+ + 2,7,10,13-Hexadecatetraenoyl Coenzyme A => acetyl-CoA + H+ + NADH + 5,8,11-Tetradecatrienoyl Coenzyme A in the peroxisome. Fatty Acid Beta Oxidation (C16:4->C14:3), Peroxisomal, encoded by ACAA1 and EHHADH and HSD17B4. PMID 7876265, 20558530.
- CoA + H2O + NAD+ + O2 + 5,8,11-Tetradecatrienoyl Coenzyme A => acetyl-CoA + H+ + H2O2 + NADH + 3,6,9-Dodecatrienoyl Coenzyme A in the peroxisome. Fatty Acid Beta Oxidation (C14:3->C12:3), Peroxisomal, encoded by ACAA1 and EHHADH and HSD17B4 and ACOX1. PMID 20558530.
- 3,6,9-Dodecatrienoyl Coenzyme A => 2,6,9-Dodecatrienoyl Coenzyme A in the peroxisome. Isomerization (C12:3), Peroxisomal, encoded by EHHADH or ECI2. PMID 1495956, 2303409, 10419495, 3582650.
- CoA + H2O + NAD+ + 2,6,9-Dodecatrienoyl Coenzyme A => acetyl-CoA + H+ + NADH + 4,7-Decadienoyl Coenzyme A in the peroxisome. Fatty Acid Beta Oxidation (C12:3->C10:2), Peroxisomal, encoded by ACAA1 and EHHADH and HSD17B4. PMID 20558530, 20064629.
- O2 + 4,7-Decadienoyl Coenzyme A => H2O2 + 2,4,7-Decatrienoyl Coenzyme A in the peroxisome. Fatty Acid Beta Oxidation (C10:2->C10:3), Peroxisomal, encoded by ACOX1. PMID 18536048, 17458872.
- H+ + NADPH + 2,4,7-Decatrienoyl Coenzyme A => NADP+ + 3,7-Decadienoyl Coenzyme A in the peroxisome. Fatty Acid Beta Oxidation (C10:3->C10:2), Peroxisomal, encoded by DECR2. PMID 11514237.
- 3,7-Decadienoyl Coenzyme A => 2,7-Decadienoyl Coenzyme A in the peroxisome. Isomerization (C10:2), Peroxisomal, encoded by EHHADH or ECI2. PMID 1495956, 2303409, 10419495, 3582650.
- CoA + H2O + NAD+ + 2,7-Decadienoyl Coenzyme A => acetyl-CoA + H+ + NADH + 5-Octenoyl Coenzyme A in the peroxisome. Fatty Acid Beta Oxidation (C10:2->C8:1), Peroxisomal, encoded by ACAA1 and EHHADH and HSD17B4. PMID 20558530.
- CoA + H2O + NAD+ + O2 + 5-Octenoyl Coenzyme A => acetyl-CoA + H+ + H2O2 + NADH + 3-Hexenoyl Coenzyme A in the peroxisome. Fatty Acid Beta Oxidation (C8:1->C6:1), Peroxisomal, encoded by ACAA1 and EHHADH and HSD17B4 and ACOX1. PMID 20558530.
- 3-Hexenoyl Coenzyme A => (2E)-hexenoyl-CoA in the peroxisome. Isomerization (C6:1), Peroxisomal, encoded by EHHADH or ECI2. PMID 1495956, 2303409, 10419495, 3582650.
- (2E)-hexenoyl-CoA + CoA + H2O + NAD+ => acetyl-CoA + butyryl-CoA + H+ + NADH in the peroxisome. Fatty Acid Beta Oxidation (C6:1->C4:0), Peroxisomal, encoded by ACAA1 and EHHADH and HSD17B4. PMID 20064629.
- (4Z,7Z,10Z,13Z,16Z)-docosapentaenoyl-CoA + O2 => H2O2 + 2,4,7,10,13,16-Docosahexenoyl Coenzyme A in the peroxisome. Fatty Acid Beta Oxidation (C22:5->C22:6), Peroxisomal, encoded by ACOX1. PMID 18536048, 17458872.
- H+ + NADPH + 2,4,7,10,13,16-Docosahexenoyl Coenzyme A => NADP+ + 3,7,10,13,16-Docosapentenoyl Coenzyme A in the peroxisome. Fatty Acid Beta Oxidation (C22:6->C22:5), Peroxisomal, encoded by DECR2. PMID 11514237.
- 3,7,10,13,16-Docosapentenoyl Coenzyme A => 2,7,10,13,16-Docosapentenoyl Coenzyme A in the peroxisome. Isomerization (C22:5), Peroxisomal, encoded by EHHADH or ECI2. PMID 1495956, 2303409, 10419495, 3582650.
- CoA + H2O + NAD+ + 2,7,10,13,16-Docosapentenoyl Coenzyme A => acetyl-CoA + H+ + NADH + 5,8,11,14-Eicosatetraenoyl Coenzyme A in the peroxisome. Fatty Acid Beta Oxidation (C22:5->C20:4), Peroxisomal, encoded by ACAA1 and EHHADH and HSD17B4. PMID 20064629.
- O2 + 5,8,11,14-Eicosatetraenoyl Coenzyme A => H2O2 + 2,5,8,11,14-Eicosapentaenoyl Coenzyme A in the peroxisome. Fatty Acid Beta Oxidation (C20:4->C20:5), Peroxisomal, encoded by ACOX1. PMID 18536048, 17458872.
- CoA + H2O + NAD+ + 2,5,8,11,14-Eicosapentaenoyl Coenzyme A => acetyl-CoA + H+ + NADH + 3,6,9,12-Octadecatetraenoyl Coenzyme A in the peroxisome. Fatty Acid Beta Oxidation (C20:5->C18:4), Peroxisomal, encoded by ACAA1 and EHHADH and HSD17B4. PMID 20064629.
- 3,6,9,12-Octadecatetraenoyl Coenzyme A => 2,6,9,12-Octadecatetraenoyl Coenzyme A in the peroxisome. Isomerization (C18:4), Peroxisomal, encoded by EHHADH or ECI2. PMID 1495956, 2303409, 10419495, 3582650.
- CoA + H2O + NAD+ + 2,6,9,12-Octadecatetraenoyl Coenzyme A => acetyl-CoA + H+ + NADH + 4,7,10-Hexadecatrienoyl Coenzyme A in the peroxisome. Fatty Acid Beta Oxidation (C18:4->C16:3), Peroxisomal, encoded by ACAA1 and EHHADH and HSD17B4. PMID 20064629.
- O2 + 4,7,10-Hexadecatrienoyl Coenzyme A => H2O2 + 2,4,7,10-Hexadecatetraenoyl Coenzyme A in the peroxisome. Fatty Acid Beta Oxidation (C16:3->C16:4), Peroxisomal, encoded by ACOX1. PMID 18536048, 17458872.
- H+ + NADPH + 2,4,7,10-Hexadecatetraenoyl Coenzyme A => NADP+ + 3,7,10-Hexadecatrienoyl Coenzyme A in the peroxisome. Fatty Acid Beta Oxidation (C16:4->C16:3), Peroxisomal, encoded by DECR2. PMID 11514237.
- 3,7,10-Hexadecatrienoyl Coenzyme A => 2,7,10-Hexadecatrienoyl Coenzyme A in the peroxisome. Isomerization (C16:3), Peroxisomal, encoded by EHHADH or ECI2. PMID 1495956, 2303409, 10419495, 3582650.
- CoA + H2O + NAD+ + 2,7,10-Hexadecatrienoyl Coenzyme A => acetyl-CoA + H+ + NADH + 5,8-Tetradecadienoyl Coenzyme A in the peroxisome. Fatty Acid Beta Oxidation (C16:3->C14:2), Peroxisomal, encoded by ACAA1 and EHHADH and HSD17B4. PMID 20558530.
- CoA + H2O + NAD+ + O2 + 5,8-Tetradecadienoyl Coenzyme A => acetyl-CoA + H+ + H2O2 + NADH + 3,6-Dodecadienoyl Coenzyme A in the peroxisome. Fatty Acid Beta Oxidation (C14:2->C12:2), Peroxisomal, encoded by ACAA1 and EHHADH and HSD17B4 and ACOX1. PMID 20558530.
- 3,6-Dodecadienoyl Coenzyme A => 2,6-Dodecadienoyl Coenzyme A in the peroxisome. Isomerization (C12:2), Peroxisomal, encoded by EHHADH or ECI2. PMID 1495956, 2303409, 10419495, 3582650.
- CoA + H2O + NAD+ + 2,6-Dodecadienoyl Coenzyme A => 4-cis-decenoyl-CoA + acetyl-CoA + H+ + NADH in the peroxisome. Fatty Acid Beta Oxidation (C12:2->C10:1), Peroxisomal, encoded by ACAA1 and EHHADH and HSD17B4. PMID 20558530.
- 4-cis-decenoyl-CoA + FAD => 2-trans-4-cis-decadienoyl-CoA + FADH2 in the peroxisome. RE1519X (EC 1.3.99.13), encoded by ACOX3 or ACOX1. PMID 10407780, 11356167, 8973539. Closed in the default model.
- 2-trans-4-cis-decadienoyl-CoA + H+ + NADPH => NADP+ + trans-3-decenoyl-CoA in the peroxisome. Fatty Acid Beta Oxidation (C10:2->C10:1), Peroxisomal, encoded by DECR2. PMID 11514237.
- 4-cis-decenoyl-CoA + O2 => 2-trans-4-cis-decadienoyl-CoA + H2O2 in the peroxisome. Fatty Acid Beta Oxidation (C10:1->C10:2), Peroxisomal, encoded by ACOX1. PMID 18536048, 17458872. Closed in the default model.
- (6Z,9Z,12Z,15Z,18Z,21Z)-tetracosahexaenoyl-CoA + CoA + H2O + NAD+ + O2 => (4Z,7Z,10Z,13Z,16Z,19Z)-docosahexaenoyl-CoA + acetyl-CoA + H+ + H2O2 + NADH in the peroxisome. Beta Oxidation of Long Chain Fatty Acid (EC 4.2.1.74), encoded by (ACAA1 and HSD17B4 and ACOX1) or (ACAA1 and EHHADH and ACOX1).
- (4Z,7Z,10Z,13Z,16Z,19Z)-docosahexaenoyl-CoA + CoA + H2O + NAD+ => acetyl-CoA + H+ + NADH + (5Z,8Z,11Z,14Z,17Z)-eicosapentaenoyl-CoA in the peroxisome. Beta Oxidation of Long Chain Fatty Acid (EC 4.2.1.74), encoded by (ACAA1 and HSD17B4 and ACOX1) or (ACAA1 and EHHADH and ACOX1).
- CoA + H2O + hexacosanoyl-CoA + NAD+ + O2 => acetyl-CoA + H+ + H2O2 + NADH + tetracosanoyl-CoA in the peroxisome. Beta Oxidation of Long Chain Fatty Acid (EC 4.2.1.74), encoded by (ACAA1 and HSD17B4 and ACOX1) or (ACAA1 and EHHADH and ACOX1).
- 2 CoA + 2 H2O + 2 NAD+ + 2 O2 + tetracosanoyl-CoA => 2 acetyl-CoA + eicosanoyl-CoA + 2 H+ + 2 H2O2 + 2 NADH in the peroxisome. Beta Oxidation of Long Chain Fatty Acid (EC 4.2.1.74), encoded by (ACAA1 and HSD17B4 and ACOX1) or (ACAA1 and EHHADH and ACOX1).
- CoA + eicosanoyl-CoA + H2O + NAD+ + O2 => acetyl-CoA + H+ + H2O2 + NADH + stearoyl-CoA in the peroxisome. Beta Oxidation of Long Chain Fatty Acid (EC 4.2.1.74), encoded by (ACAA1 and HSD17B4 and ACOX1) or (ACAA1 and EHHADH and ACOX1).
- CoA + H2O + NAD+ + O2 + stearoyl-CoA => acetyl-CoA + H+ + H2O2 + NADH + palmitoyl-CoA in the peroxisome. Beta Oxidation of Long Chain Fatty Acid (EC 2.3.1.16), encoded by (ACAA1 and HSD17B4 and ACOX1) or (ACAA1 and EHHADH and ACOX1).
- 4 CoA + 4 H2O + 4 NAD+ + 4 O2 + palmitoyl-CoA => 4 acetyl-CoA + 4 H+ + 4 H2O2 + 4 NADH + octanoyl-CoA in the peroxisome. Beta Oxidation of Long Chain Fatty Acid (EC 4.2.1.74), encoded by (ACAA1 and HSD17B4 and ACOX1) or (ACAA1 and EHHADH and ACOX1).
- L-carnitine + palmitoyl-CoA => CoA + L-palmitoylcarnitine in the peroxisome. Palmitoyl Coenzyme A:L-Carnitine O-Palmitoyltransferase (EC 2.3.1.21), encoded by CPT1A and CPT2. PMID 1735445, 1988962, 2355017, 6361812, 7892212. Closed in the default model.
- CoA + H2O + NAD+ + O2 + palmitoyl-CoA => acetyl-CoA + H+ + H2O2 + myristoyl-CoA + NADH in the peroxisome. Fatty Acid Beta Oxidation (C16->C14), Peroxisomal, encoded by ACAA1 and EHHADH and HSD17B4 and ACOX1. PMID 11411544, 7876265.
- CoA + H2O + myristoyl-CoA + NAD+ + O2 => acetyl-CoA + H+ + H2O2 + lauroyl-CoA + NADH in the peroxisome. Fatty Acid Beta Oxidation (C14->C12), Peroxisomal, encoded by ACAA1 and EHHADH and HSD17B4 and ACOX1. PMID 11411544.
- CoA + H2O + lauroyl-CoA + NAD+ + O2 => acetyl-CoA + decanoyl-CoA + H+ + H2O2 + NADH in the peroxisome. Fatty Acid Beta Oxidation (C12->C10), Peroxisomal, encoded by ACAA1 and EHHADH and HSD17B4 and ACOX1. PMID 11411544.
- CoA + decanoyl-CoA + H2O + NAD+ + O2 => acetyl-CoA + H+ + H2O2 + NADH + octanoyl-CoA in the peroxisome. Fatty Acid Beta Oxidation (C10->C8), Peroxisomal, encoded by ACAA1 and EHHADH and HSD17B4 and ACOX1. PMID 11411544.
- CoA + H2O + NAD+ + O2 + tetracosanoyl-CoA => acetyl-CoA + docosanoyl-CoA + H+ + H2O2 + NADH in the peroxisome. Fatty Acid Beta Oxidation (C24->C22), Peroxisomal, encoded by ACAA1 and EHHADH and HSD17B4 and ACOX1. PMID 2117919.
- CoA + docosanoyl-CoA + H2O + NAD+ + O2 => acetyl-CoA + eicosanoyl-CoA + H+ + H2O2 + NADH in the peroxisome. Fatty Acid Beta Oxidation (C22->C20), Peroxisomal, encoded by ACAA1 and EHHADH and HSD17B4 and ACOX1. PMID 11124748.
- heptadecanoylcarnitine [cytosol] <=> heptadecanoylcarnitine [mitochondria]. Heptadecanoate Transport into the Mitochondria (EC 1.1.1.88), encoded by SLC25A20. PMID 14598172.
- cholesterol + PC-LD pool => cholesterol-ester pool + 2-lysolecithin pool in the extracellular. Lecithin-Cholesterol Acyltransferase (EC 2.3.1.43), encoded by LCAT. PMID 11435418, 11966470.
- (6Z,9Z)-octadecadienoylcarnitine [cytosol] <=> (6Z,9Z)-octadecadienoylcarnitine [mitochondria]. Transport into the Mitochondria (Carnitine) (EC 4.4.1.5), encoded by SLC25A20.
- linoleic-carnitine [cytosol] <=> linoleic-carnitine [mitochondria]. Transport into the Mitochondria (Carnitine), encoded by SLC25A20.
- gamma-linolenoylcarnitine [cytosol] <=> gamma-linolenoylcarnitine [mitochondria]. Transport into the Mitochondria (Carnitine), encoded by SLC25A20.
- O-propanoylcarnitine [peroxisome] => O-propanoylcarnitine [cytosol]. Transport into the Cytosol from Peroxisome (Carnitine), no gene assigned. PMID 7654220. Closed in the default model.
- O-propanoylcarnitine [cytosol] <=> O-propanoylcarnitine [mitochondria]. Transport into the Mitochondria from Cytosol (Carnitine), encoded by SLC25A20. PMID 7654220.
- pentadecanoylcarnitine [cytosol] <=> pentadecanoylcarnitine [mitochondria]. Pentadecanoate Transport into the Mitochondria (EC 4.2.1.17), encoded by SLC25A20. PMID 14598172.
- (6Z,9Z,12Z,15Z)-octadecatetraenoylcarnitine [cytosol] <=> (6Z,9Z,12Z,15Z)-octadecatetraenoylcarnitine [mitochondria]. Transport into the Mitochondria (Carnitine) (EC 2.4.99.7), encoded by SLC25A20.
- (9Z,12Z,15Z,18Z,21Z)-tetracosapentaenoylcarnitine [cytosol] <=> (9Z,12Z,15Z,18Z,21Z)-tetracosapentaenoylcarnitine [mitochondria]. Transport into the Mitochondria (Carnitine), encoded by SLC25A20.
- (6Z,9Z,12Z,15Z,18Z)-tetracosapentaenoylcarnitine [cytosol] <=> (6Z,9Z,12Z,15Z,18Z)-tetracosapentaenoylcarnitine [mitochondria]. Transport into the Mitochondria (Carnitine) (EC 3.6.1.15), encoded by SLC25A20.
- (9Z,12Z,15Z,18Z)-tetracosatetraenoylcarnitine [cytosol] <=> (9Z,12Z,15Z,18Z)-tetracosatetraenoylcarnitine [mitochondria]. Transport into the Mitochondria (Carnitine), encoded by SLC25A20.
- (5Z,8Z,11Z,14Z,17Z)-eicosapentaenoylcarnitine [cytosol] <=> (5Z,8Z,11Z,14Z,17Z)-eicosapentaenoylcarnitine [mitochondria]. Transport into the Mitochondria (Carnitine) (EC 1.11.1.7), encoded by SLC25A20.
- tetradecenoylcarnitine(5) [cytosol] <=> tetradecenoylcarnitine(5) [mitochondria]. Transport into the Mitochondria (Carnitine) (EC 2.7.1.28), encoded by SLC25A20.
- L-carnitine + linoleoyl-CoA => CoA + linoleic-carnitine in the peroxisome. Palmitoyl Coenzyme A:L-Carnitine O-Palmitoyltransferase (EC 2.3.1.21), encoded by CPT1A and CPT2. PMID 1735445, 1988962, 2355017, 6361812, 7892212. Closed in the default model.
- ATP + CoA + palmitolate => AMP + PPi + (2E)-hexadecenoyl-CoA in the endoplasmic reticulum. Long-Chain-Fatty-Acid---Coa Ligase (EC 6.2.1.3), encoded by ACSL4 or ACSL3 or ACSBG2 or SLC27A2 or ACSL1 or ACSL6 or ACSL5. PMID 8584017.
- ATP + CoA + palmitolate => AMP + PPi + (2E)-hexadecenoyl-CoA in the cytosol. Long-Chain-Fatty-Acid---Coa Ligase (EC 6.2.1.3), encoded by ACSL4 or ACSL3 or ACSBG2 or SLC27A2 or ACSL1 or ACSL6 or ACSL5. PMID 8584017.
- ATP + CoA + 8 H+ + stearidonic acid => AMP + PPi + stearoyl-CoA in the endoplasmic reticulum. Long-Chain-Fatty-Acid---Coa Ligase (EC 6.2.1.3), encoded by ACSL4 or ACSL3 or ACSBG2 or SLC27A2 or ACSL1 or ACSL6 or ACSL5. PMID 8584017.
- ATP + CoA + linolenate => AMP + gamma-linolenoyl-CoA + PPi in the endoplasmic reticulum. Long-Chain-Fatty-Acid---Coa Ligase (EC 6.2.1.3), encoded by ACSL4 or ACSL3 or ACSBG2 or SLC27A2 or ACSL1 or ACSL6 or ACSL5. PMID 8584017. Closed in the default model.
- 3-oxooleoyl-CoA + CoA => acetyl-CoA + palmitoleoyl-CoA in the mitochondria. Long-Chain-Acyl Coenzyme A Dehydrogenase (EC 2.3.1.86), encoded by (HADHB and ACAA2) or (ACAA1 and HADHB).
- FAD + linoleoyl-CoA <=> FADH2 + trans,cis,cis-2,9,12-octadecatrienoyl-CoA in the peroxisome. RE1516X (EC 1.3.99.13), encoded by ACOX3 or ACOX1. PMID 10407780, 11356167, 8973539.
- cis,cis-palmito-7,10-dienoyl-CoA + FAD => FADH2 + trans,cis,cis-2,7,10-hexadecatrienoyl-CoA in the peroxisome. RE1517X (EC 1.3.99.13), encoded by ACOX3 or ACOX1. PMID 10407780, 11356167, 8973539. Closed in the default model.
- cis,cis-myristo-5,8-dienoyl-CoA + FAD => FADH2 + trans-2-cis,cis-5,8-tetradecatrienoyl-CoA in the peroxisome. RE1518X (EC 1.3.99.13), encoded by ACOX3 or ACOX1. PMID 10407780, 11356167, 8973539. Closed in the default model.
- ATP + CoA + palmitolate => AMP + palmitoleoyl-CoA + PPi in the mitochondria. Long-Chain-Fatty-Acid- Coenzyme A Ligase (EC 6.2.1.3), encoded by ACSL4 or ACSL3 or ACSL1 or ACSL6 or ACSL5. PMID 10479480, 9784915. Closed in the default model.
- FAD + palmitoleoyl-CoA => FADH2 + trans,cis-hexadeca-2,9-dienoyl-CoA in the peroxisome. RE2913X (EC 1.3.99.3), encoded by ACOX3 or ACOX1. PMID 1047780, 11135616, 8973539. Closed in the default model.
- (7Z)-tetradecenoyl-CoA + FAD => FADH2 + trans,cis-myristo-2,7-dienoyl-CoA in the peroxisome. RE2914X (EC 1.3.99.3), encoded by ACOX3 or ACOX1. PMID 1047780, 11135616, 8973539. Closed in the default model.
- cis,cis-myristo-5,8-dienoyl-CoA + O2 => H2O2 + trans-2-cis,cis-5,8-tetradecatrienoyl-CoA in the mitochondria. Acyl Coenzyme A Oxidase (EC 1.3.3.6), encoded by ACOX1. PMID 10407780, 7775433. Closed in the default model.
- trans-2-cis,cis-5,8-tetradecatrienoyl-CoA <=> (3E,5Z,8Z)-Tetradecatrienoyl Coenzyme A in the mitochondria. Dodecenoyl Coenzyme A Isomerase (EC 5.3.3.8), encoded by EHHADH or ECI1 or ECI2. PMID 10407780, 7775433.
- (3E,5Z,8Z)-Tetradecatrienoyl Coenzyme A <=> Trans-2-Cis,Cis-4,8-Tetradecatrienoyl Coenzyme A in the mitochondria. RE3000M (EC 2.3.1.16), encoded by ECH1. PMID 10407780, 7775433.
- H+ + NADPH + Trans-2-Cis,Cis-4,8-Tetradecatrienoyl Coenzyme A <=> NADP+ + Trans-3-Cis-8-Tetradecadienoyl Coenzyme A in the mitochondria. 2,4-Dienoyl Coenzyme A Reductase (NADPH) (EC 1.3.1.34), encoded by DECR1. PMID 10407780, 7775433.
- Trans-2-Cis-8-Tetradecadienoyl Coenzyme A <=> Trans-3-Cis-8-Tetradecadienoyl Coenzyme A in the mitochondria. Dodecenoyl Coenzyme A Isomerase (EC 5.3.3.8), encoded by EHHADH or ECI1 or ECI2. PMID 10407780, 7775433.
- H2O + Trans-2-Cis-8-Tetradecadienoyl Coenzyme A <=> (3S)-3-Hydroxy-Cis-8-Tetradecenoyl Coenzyme A in the mitochondria. Enoyl Coenzyme A Hydratase (EC 4.2.1.17), encoded by HADHA or EHHADH or ECHS1 or HADHB. PMID 10407780, 7775433.
- NAD+ + (3S)-3-Hydroxy-Cis-8-Tetradecenoyl Coenzyme A <=> H+ + NADH + 3-Oxo-Cis-8-Tetradecenoyl Coenzyme A in the mitochondria. 3-Hydroxyacyl Coenzyme A Dehydrogenase (EC 1.1.1.35), encoded by HSD17B10 or EHHADH or HSD17B4 or HADH. PMID 10407780, 7775433.
- ATP + CoA + phytanic acid <=> AMP + PPi + 3(S)-Phytanoyl Coenzyme A in the peroxisome. Phytanate- Coenzyme A Ligase (EC 6.2.1.24), encoded by SLC27A2. PMID 11356164.
- AKG + O2 + 3(S)-Phytanoyl Coenzyme A => CO2 + succinate + 3(S)-2-Hydroxyphytanoyl Coenzyme A in the peroxisome. Phytanoyl Coenzyme A Dioxygenase (EC 1.14.11.18), encoded by PHYH. PMID 8954107.
- 3(S)-2-Hydroxyphytanoyl Coenzyme A <=> 2(S)-pristanal + formyl-CoA in the peroxisome. RE3072X (EC 1.2.1.3), encoded by HACL1. PMID 10468558.
- 2(S)-pristanal + H2O + NAD+ => 2 H+ + NADH + pristanic acid in the peroxisome. Long-Chain-Aldehyde Dehydrogenase (EC 1.2.1.48), no gene assigned. PMID 11356164, 9662422. Closed in the default model.
- ATP + CoA + pristanic acid <=> (2S)-pristanoyl-CoA + AMP + PPi in the peroxisome. Long-Chain-Fatty-Acid- Coenzyme A Ligase (EC 6.2.1.3), encoded by ACSL4 or ACSL3 or SLC27A2 or ACSL1 or ACSL6 or ACSL5. PMID 11060359, 11356164.
- ATP + CoA + pristanic acid => AMP + PPi + Pristanoyl Coenzyme A in the peroxisome. Fatty Acid Activation (C15), Peroxisomal, encoded by SLC27A2. PMID 11591435, 10198260.
- 3 CoA + 3 H2O + 3 NAD+ + 2 O2 + Pristanoyl Coenzyme A => acetyl-CoA + 5 H+ + 2 H2O2 + 3 NADH + 2 propanoyl-CoA + 4,8-Dimethylnonanoyl Coenzyme A in the peroxisome. Peroxisomal Lumped Long Chain Fatty Acid Oxidation (EC 3.1.4.17), encoded by ACAA1 and ACOX3 and EHHADH and HSD17B4. PMID 11591435, 12814641, 15599942, 1679347, 7487879, 8188243.
- L-carnitine + 4,8-Dimethylnonanoyl Coenzyme A <=> CoA + 4,8-dimethylnonanoylcarnitine in the peroxisome. Carnitine Dimethyl Nonanoyl Transferase, Revsible, Peroxisomal (EC 2.3.1.7), encoded by CROT or CRAT. PMID 15464416, 7829107.
- H2O + Pristanoyl Coenzyme A => CoA + H+ + pristanic acid in the peroxisome. Peroxisomal Acyl Coenzyme A Thioesterase, encoded by ACOT2. PMID 10944470.
- CoA + H2O + NAD+ + O2 + Pristanoyl Coenzyme A => 4,8,12-trimethyltridecanoyl-CoA + H+ + H2O2 + NADH + propanoyl-CoA in the peroxisome. Fatty Acid Beta Oxidation (C15Br->C13Br), Peroxisomal, encoded by ACAA1 and ACOX3 and EHHADH and HSD17B4. PMID 11591435.
- 4,8,12-trimethyltridecanoyl-CoA + CoA + H2O + NAD+ + O2 => acetyl-CoA + H+ + H2O2 + NADH + 2,6,10-Trimethyl Undecanoyl Coenzyme A in the peroxisome. Fatty Acid Beta Oxidation (C13Br->C11Br), Peroxisomal, encoded by ACAA1 and ACOX3 and EHHADH and HSD17B4. PMID 11591435.
- CoA + H2O + NAD+ + O2 + 2,6,10-Trimethyl Undecanoyl Coenzyme A => H+ + H2O2 + NADH + propanoyl-CoA + 4,8-Dimethylnonanoyl Coenzyme A in the peroxisome. Fatty Acid Beta Oxidation (C11Br->C9Br), Peroxisomal, encoded by ACAA1 and ACOX3 and EHHADH and HSD17B4. PMID 11591435.
- (6Z,9Z,12Z,15Z)-octadecatetraenoyl-CoA + H+ + malonyl-CoA => CO2 + CoA + 3-keto-eicosa-8,11,14,17-all-cis-tetraenoyl-CoA in the endoplasmic reticulum. RE3110R (EC 3.3.2.9), encoded by ELOVL5 or ELOVL1 or ELOVL6 or ELOVL2. PMID 10970790.
- H+ + NADPH + 3-keto-eicosa-8,11,14,17-all-cis-tetraenoyl-CoA <=> NADP+ + 3(S)-hydroxy-all-cis-8,11,14,17-eicosatetraenoyl-CoA in the endoplasmic reticulum. RE3112R (EC 3.1.3.59), encoded by ELOVL1. PMID 10970790.
- 3(S)-hydroxy-all-cis-8,11,14,17-eicosatetraenoyl-CoA <=> H2O + eicosa-(2E,8Z,11Z,14Z,17Z)-pentaenoyl-CoA in the endoplasmic reticulum. RE3113R, encoded by ELOVL1. PMID 10970790.
- H+ + NADPH + eicosa-(2E,8Z,11Z,14Z,17Z)-pentaenoyl-CoA <=> (8Z,11Z,14Z,17Z)-eicosatetraenoyl-CoA + NADP+ in the endoplasmic reticulum. RE3106R, encoded by ELOVL1. PMID 10970790.
- (8Z,11Z,14Z,17Z)-eicosatetraenoyl-CoA + H+ + malonyl-CoA => CO2 + CoA + 3-oxo-docosa-10,13,16,19-all-cis-tetraenoyl-CoA in the endoplasmic reticulum. RE3170R, encoded by ELOVL5 or ELOVL1 or ELOVL6 or ELOVL2. PMID 10970790.
- H+ + NADPH + 3-oxo-docosa-10,13,16,19-all-cis-tetraenoyl-CoA <=> NADP+ + 3(S)-hydroxy-docosa-10,13,16,19-all-cis-tetraenoyl-CoA in the endoplasmic reticulum. RE3171R (EC 6.2.1.3), encoded by ELOVL1. PMID 10970790.
- 3(S)-hydroxy-docosa-10,13,16,19-all-cis-tetraenoyl-CoA <=> H2O + trans,cis,cis,cis,cis-2,10,13,16,19-docosapentaenoyl-CoA in the endoplasmic reticulum. RE3172R, encoded by ELOVL1. PMID 10970790.
- H+ + NADPH + trans,cis,cis,cis,cis-2,10,13,16,19-docosapentaenoyl-CoA <=> 10,13,16,19-docosatetraenoyl-CoA + NADP+ in the endoplasmic reticulum. RE3169R (EC 1.1.1.35), encoded by ELOVL1. PMID 10970790.
- 10,13,16,19-docosatetraenoyl-CoA + H+ + malonyl-CoA => CO2 + CoA + 3-oxo-tetracosa-12,15,18,21-all-cis-tetraenoyl-CoA in the endoplasmic reticulum. RE3174R, encoded by ELOVL5 or ELOVL1 or ELOVL6 or ELOVL2. PMID 10970790.
- H+ + NADPH + 3-oxo-tetracosa-12,15,18,21-all-cis-tetraenoyl-CoA <=> NADP+ + 3(S)-hydroxy-tetracosa-12,15,18,21-all-cis-tetraenoyl-CoA in the endoplasmic reticulum. RE3175R, encoded by ELOVL1. PMID 10970790.
- 3(S)-hydroxy-tetracosa-12,15,18,21-all-cis-tetraenoyl-CoA <=> H2O + trans,cis,cis,cis,cis-2,12,15,18,21-tetracosapentaenoyl-CoA in the endoplasmic reticulum. RE3176R, encoded by ELOVL1. PMID 10970790.
- H+ + NADPH + trans,cis,cis,cis,cis-2,12,15,18,21-tetracosapentaenoyl-CoA <=> 12,15,18,21-tetracosatetraenoyl-CoA + NADP+ in the endoplasmic reticulum. RE3173R, encoded by ELOVL1. PMID 10970790.

Subsystem: Fatty acid oxidation